Cardiolipin Biosynthesis CL(20:5(5Z,8Z,11Z,14Z,17Z)/16:0/18:0/20:3(11Z,14Z,17Z)) (SMP0312988)

Organism: Mus musculus
Category: Metabolite Pathway / Metabolic

Summary
Cardiolipin (CL) is an important component of the inner mitochondrial membrane where it constitutes about 20% of the total lipid composition. It is essential for the optimal function of numerous enzymes that are involved in mitochondrial energy metabolism (Wikipedia). Cardiolipin biosynthesis occurs mainly in the mitochondria, but there also exists an alternative synthesis route for CDP-diacylglycerol that takes place in the endoplasmic reticulum. This second route may supplement this pathway. All membrane-localized enzymes are coloured dark green in the image. First, dihydroxyacetone phosphate (or glycerone phosphate) from glycolysis is used by the cytosolic enzyme glycerol-3-phosphate dehydrogenase [NAD(+)] to synthesize sn-glycerol 3-phosphate. Second, the mitochondrial outer membrane enzyme glycerol-3-phosphate acyltransferase esterifies an acyl-group to the sn-1 position of sn-glycerol 3-phosphate to form 1-acyl-sn-glycerol 3-phosphate (lysophosphatidic acid or LPA). Third, the enzyme 1-acyl-sn-glycerol-3-phosphate acyltransferase converts LPA into phosphatidic acid (PA or 1,2-diacyl-sn-glycerol 3-phosphate) by esterifying an acyl-group to the sn-2 position of the glycerol backbone. PA is then transferred to the inner mitochondrial membrane to continue cardiolipin synthesis. Fourth, magnesium-dependent phosphatidate cytidylyltransferase catalyzes the conversion of PA into CDP-diacylglycerol. Fifth, CDP-diacylglycerol--glycerol-3-phosphate 3-phosphatidyltransferase synthesizes phosphatidylglycerophosphate (PGP). Sixth, phosphatidylglycerophosphatase and protein-tyrosine phosphatase dephosphorylates PGP to form phosphatidylglycerol (PG). Last, cardiolipin synthase catalyzes the synthesis of cardiolipin by transferring a phosphatidyl group from a second CDP-diacylglycerol to PG. It requires a divalent metal cation cofactor.

Reactions among these elements
1. Dihydroxyacetone phosphate + NADH => Glycerol 3-phosphate + NAD; enzyme: Glycerol-3-phosphate dehydrogenase [NAD(+)], cytoplasmic (Gpd1)
2. Eicosapentaenoyl-CoA + Glycerol 3-phosphate => Coenzyme A + LysoPA(20:5(5Z,8Z,11Z,14Z,17Z)/0:0); enzyme: Glycerol-3-phosphate acyltransferase (Gpam)

Proteins
Glycerol-3-phosphate dehydrogenase [NAD(+)], cytoplasmic (Gpd1, P13707); Glycerol-3-phosphate dehydrogenase [NAD(+)], cytoplasmic (Gpd1, Q5DTS5); 1-Acyl-sn-glycerol-3-phosphate acyltransferase epsilon (Agpat5, Q9D1E8); 1-acyl-sn-glycerol-3-phosphate acyltransferase epsilon (Agpat5, Q8CGN6); Phosphatidate cytidylyltransferase 2 (Cds2, Q99L43); Phosphatidate cytidylyltransferase 2 (Cds2, Q6NSU1); CDP-diacylglycerol--glycerol-3-phosphate 3-phosphatidyltransferase, mitochondrial (Pgs1, Q8BHF7); CDP-diacylglycerol--glycerol-3-phosphate 3-phosphatidyltransferase, mitochondrial (Pgs1, Q8R4R7); Phosphatidylglycerophosphatase and protein-tyrosine phosphatase 1 (Ptpmt1, Q66GT5); Phosphatidylglycerophosphatase and protein-tyrosine phosphatase 1 (Ptpmt1, Q9D622); Glycerol-3-phosphate acyltransferase; Cardiolipin synthase

Genes in the diagram
Gpam, Crls1

Metabolites
Coenzyme A; Cytidine monophosphate; Cytidine triphosphate; Dihydroxyacetone phosphate; Eicosapentaenoyl-CoA; Glycerol 3-phosphate; Hydrogen Ion; LysoPA(20:5(5Z,8Z,11Z,14Z,17Z)/0:0); NAD; NADH; PA(20:5(5Z,8Z,11Z,14Z,17Z)/16:0); PG(16:0/16:0); Phosphate; Pyrophosphate; Water

References
PMID 3027100, PMID 3755721, PMID 3015943, PMID 1721057, PMID 16682971, PMID 16141072